AGORA2 Lysinibacillus sphaericus OT4b 31: Reactions with no subsystem
Organism: Lysinibacillus sphaericus OT4b 31
2 reactions and 1 gene.

1. Cyclopentanol:NAD+ oxidoreductase (CPOR)
   Cyclopentanol + NAD+ ⇌ Cyclopentanone + H+ + NADH  (cytoplasm)
   Genes: WP_010859002.1

2. bio1
   0.0079397 10-Formyltetrahydrofolate + 0.0079397 2-Demethylmenaquinone 8 + 0.0079397 5-Methyltetrahydrofolate + 0.0079397 acyl carrier protein + 0.0018061 Peptidoglycan polymer (n subunits) + 0.0079397 Adenosylcobalamin + 0.0018061 Anteisoheptadecanoyllipoteichoic acid (n=24), linked, unsubstituted + 0.0018061 Anteisoheptadecanoyllipoteichoic acid (n=24), linked, N-acetyl-D-glucosamine + 0.0018061 Anteisoheptadecanoyllipoteichoic acid (n=24), linked, D-alanine substituted + 0.0018061 Anteisoheptadecanoyllipoteichoic acid (n=24), linked, glucose substituted + 0.26756 L-alanine + 0.0079397 S-Adenosyl-L-methionine + 0.1934 L-arginine + 0.14833 L-asparagine + 0.14833 L-aspartate + 41.2914 ATP + 0.0079397 calcium(2+) + 0.0079397 Chloride + 0.0085871 cardiolipin (tetraoctadecanoyl, n-C18:0) + 0.0085871 cardiolipin (14-methyl-hexadecanoyl, anteiso-C17) + 0.0085871 cardiolipin (15-methyl-hexadecanoyl, iso-C17) + 0.0079397 CoA + 0.0079397 Co2+ + 0.026124 CTP + 0.0079397 Cu2+ + 0.056954 L-cysteine + 0.016798 dATP + 0.010079 dCTP + 0.010079 dGTP + DNA replication + 0.016798 dTTP + 0.0079397 FAD + 0.0079397 Fe2+ + 0.0079397 Fe3+ + 0.261 L-glutamine + 0.261 L-glutamate + 0.40933 Glycine + 0.0018061 glycerol teichoic acid (n=45), linked, unsubstituted + 0.0018061 glycerol teichoic acid (n=45), linked, D-ala substituted + 0.0018061 glycerol teichoic acid (n=45), linked, glucose substituted + 0.0079397 Reduced glutathione + 0.042403 GTP + 41.257 H+ + 0.081948 L-histidine + 0.0018061 Isoheptadecanoyllipoteichoic acid (n=24), linked, unsubstituted + 0.0018061 Isoheptadecanoyllipoteichoic acid (n=24), linked, N-acetyl-D-glucosamine + 0.0018061 Isoheptadecanoyllipoteichoic acid (n=24), linked, D-alanine substituted + 0.0018061 Isoheptadecanoyllipoteichoic acid (n=24), linked, glucose substituted + 0.27043 L-isoleucine + 0.0079397 potassium + 0.34746 L-leucine + 0.3237 L-lysine + 0.1135 L-methionine + 0.0079397 magnesium + 0.0079397 Mn2+ + 0.0079397 Menaquinone 8 + 0.0079397 NAD+ + 0.0079397 NADP+ + 0.0085871 phosphatidylethanolamine (dioctadecanoyl, n-C18:0) + 0.0085871 Phosphatidylethanolamine (14-methyl-hexadecanoyl, anteiso-C17) + 0.0085871 Phosphatidylethanolamine (15-methyl-hexadecanoyl, iso-C17) + 0.0085871 Phosphatidylglycerol (dioctadecanoyl, n-C18:0) + 0.0085871 Phosphatidylglycerol (14-methyl-hexadecanoyl, anteiso-C17) + 0.0085871 Phosphatidylglycerol (15-methyl-hexadecanoyl, iso-C17) + 0.17619 L-phenylalanine + 0.0079397 Protoheme + 0.16103 L-proline + Protein biosynthesis + 0.0079397 Putrescine + 0.0079397 Pyridoxal 5-phosphate + 0.0079397 Ubiquinone-8 + 0.0079397 Riboflavin + RNA transcription + 0.21675 L-serine + 0.0079397 Siroheme + 0.0079397 sulfate + 0.0079397 Spermidine + 0.0018061 Stearoyllipoteichoic acid (n=24), linked, unsubstituted + 0.0018061 Stearoyllipoteichoic acid (n=24), linked, N-acetyl-D-glucosamine + 0.0018061 Stearoyllipoteichoic acid (n=24), linked, D-alanine substituted + 0.0018061 Stearoyllipoteichoic acid (n=24), linked, glucose substituted + 0.0018061 minor teichoic acid (acetylgalactosamine glucose phosphate, n=30) + 0.0079397 5,6,7,8-Tetrahydrofolate + 0.0079397 Thiamine diphosphate + 0.18684 L-threonine + 0.054496 L-tryptophan + 0.11104 L-tyrosine + 0.0018061 Undecaprenyl diphosphate + 0.001806 UDP-D-glucuronate + 0.028225 UTP + 0.30772 L-valine + 0.0079397 Zinc → 0.0072242 Peptidoglycan polymer (n-1 subunits) + 41.257 ADP + 0.0079397 apoprotein + Produced biomass + 0.0079397 Cobinamide + 0.0079397 5,6-Dimethylbenzimidazole + 45.354 H2O + 41.2491 phosphate + 0.1849 Diphosphate  (cytoplasm)